One subsystem of Generic genome-scale metabolic model of Homo sapiens (QuantitativeBiology/ai-hackathon-humangem), a genome-scale metabolic model of Homo sapiens: 20 reactions and 37 genes.

- chylomicron -> chylomicron remnant + 77243 TAG-chylomicron pool in the extracellular. lipoprotein lipase (chylomicron) (EC 3.1.1.34, 3.1.1.23), encoded by MGLL or ABHD12 or SDC1 or ABHD6 or LPL or GPIHBP1. PMID 3942763, 1279089, 5057882, 8728311, 16200213.
- H2O + TAG-chylomicron pool -> 1,2-diacylglycerol-chylomicron pool + fatty acid-chylomicron pool in the extracellular. triacylglycerol acylhydrolase (EC 3.1.1.34), encoded by LPL. KEGG R02250. Closed in the default model.
- 1,2-diacylglycerol-chylomicron pool + H2O -> 1-acylglycerol-chylomicron pool + fatty acid-chylomicron pool in the extracellular. 1,2-diacyl-sn-glycerol acylhydrolase (EC 3.1.1.3), encoded by PNPLA4 or LIPE or PNPLA3 or LIPG or AADAC or DAGLA or DAGLB or LIPC or CEL or PNLIP or PNPLA2 or LIPF or PNLIPRP1 or PNLIPRP3 or PNLIPRP2. PMID 11040182, 1379598, 11812220, 15224187. KEGG R02687.
- 1-acylglycerol-chylomicron pool + H2O -> fatty acid-chylomicron pool + glycerol in the cytosol. 1-acylglycerol acylhydrolase (EC 3.1.1.23), encoded by MGLL or ABHD12 or ABHD6. PMID 2318975, 15272052, 8526865, 889853, 9341166. Rhea 34019; KEGG R01351.
- 1,2-diacylglycerol-LD-PI pool + H2O -> 1-acylglycerol-LD-PI pool + H+ + fatty acid pool in the cytosol. 1,2-diacyl-sn-glycerol acylhydrolase (EC 3.1.1.3), encoded by PNPLA4 or LIPE or PNPLA3 or LIPG or AADAC or DAGLA or DAGLB or LIPC or CEL or PNLIP or PNPLA2 or LIPF or PNLIPRP1 or PNLIPRP3 or PNLIPRP2. PMID 11812220, 15224187. KEGG R02687.
- 1-acylglycerol-LD-PI pool + H2O -> glycerol + H+ + fatty acid pool in the cytosol. 1-acylglycerol acylhydrolase (EC 3.1.1.23), encoded by MGLL or ABHD12 or ABHD6. PMID 15272052, 8526865, 889853, 9341166. Rhea 34019; KEGG R01351.
- 1,2-diacylglycerol-LD-PC pool + H2O -> 1-acylglycerol-LD-PC pool + H+ + fatty acid pool in the cytosol. 1,2-diacyl-sn-glycerol acylhydrolase (EC 3.1.1.3), encoded by PNPLA4 or LIPE or PNPLA3 or LIPG or AADAC or DAGLA or DAGLB or LIPC or CEL or PNLIP or PNPLA2 or LIPF or PNLIPRP1 or PNLIPRP3 or PNLIPRP2. PMID 11812220, 15224187. KEGG R02687.
- 1-acylglycerol-LD-PC pool + H2O -> glycerol + H+ + fatty acid pool in the cytosol. 1-acylglycerol acylhydrolase (EC 3.1.1.23), encoded by MGLL or ABHD12 or ABHD6. PMID 15272052, 8526865, 889853, 9341166. Rhea 34019; KEGG R01351.
- 1,2-diacylglycerol-LD-PE pool + H2O -> 1-acylglycerol-LD-PE pool + H+ + fatty acid pool in the cytosol. 1,2-diacyl-sn-glycerol acylhydrolase (EC 3.1.1.3), encoded by PNPLA4 or LIPE or PNPLA3 or LIPG or AADAC or DAGLA or DAGLB or LIPC or CEL or PNLIP or PNPLA2 or LIPF or PNLIPRP1 or PNLIPRP3 or PNLIPRP2. PMID 11812220, 15224187. KEGG R02687.
- 1-acylglycerol-LD-PE pool + H2O -> glycerol + H+ + fatty acid pool in the cytosol. 1-acylglycerol acylhydrolase (EC 3.1.1.23), encoded by MGLL or ABHD12 or ABHD6. PMID 15272052, 8526865, 889853, 9341166. Rhea 34019; KEGG R01351.
- 1,2-diacylglycerol-LD-PS pool + H2O -> 1-acylglycerol-LD-PS pool + H+ + fatty acid pool in the cytosol. 1,2-diacyl-sn-glycerol acylhydrolase (EC 3.1.1.3), encoded by PNPLA4 or LIPE or PNPLA3 or LIPG or AADAC or DAGLA or DAGLB or LIPC or CEL or PNLIP or PNPLA2 or LIPF or PNLIPRP1 or PNLIPRP3 or PNLIPRP2. PMID 11812220, 15224187. KEGG R02687.
- 1-acylglycerol-LD-PS pool + H2O -> glycerol + H+ + fatty acid pool in the cytosol. 1-acylglycerol acylhydrolase (EC 3.1.1.23), encoded by MGLL or ABHD12 or ABHD6. PMID 15272052, 8526865, 889853, 9341166. Rhea 34019; KEGG R01351.
- 1,2-diacylglycerol-LD-SM pool + H2O -> 1-acylglycerol-LD-SM pool + H+ + fatty acid pool in the cytosol. 1,2-diacyl-sn-glycerol acylhydrolase (EC 3.1.1.3), encoded by PNPLA4 or LIPE or PNPLA3 or LIPG or AADAC or DAGLA or DAGLB or LIPC or CEL or PNLIP or PNPLA2 or LIPF or PNLIPRP1 or PNLIPRP3 or PNLIPRP2. PMID 11812220, 15224187. KEGG R02687.
- 1-acylglycerol-LD-SM pool + H2O -> glycerol + H+ + fatty acid pool in the cytosol. 1-acylglycerol acylhydrolase (EC 3.1.1.23), encoded by MGLL or ABHD12 or ABHD6. PMID 15272052, 8526865, 889853, 9341166. Rhea 34019; KEGG R01351.
- DHAP + acyl-CoA pool -> acylglycerone-phosphate + CoA in the cytosol. Acyl-CoA:glycerone-phosphate O-acyltransferase (EC 2.3.1.42), encoded by GNPAT. Rhea 17657; KEGG R01013.
- 1,2-diacylglycerol-LD-TAG pool + ATP -> ADP + H+ + phosphatidate-LD-TAG pool in the cytosol. ATP:1,2-diacylglycerol 3-phosphotransferase (EC 2.7.1.107), encoded by DGKG or DGKA or DGKD or DGKH or DGKB or DGKQ or DGKZ or DGKE or DGKI or DGKK. Rhea 10272; KEGG R02240.
- 1,2-diacylglycerol-LD-TAG pool + acyl-CoA pool -> CoA + TAG-LD pool in the cytosol. acyl-CoA:1,2-diacyl-sn-glycerol O-acyltransferase (EC 2.3.1.20, 2.3.1.22), encoded by DGAT2 or MOGAT3 or MOGAT1 or MOGAT2 or DGAT1. PMID 9789033. Rhea 10868; KEGG R02251.
- H2O + TAG-LD pool -> 1,2-diacylglycerol-LD-TAG pool + H+ + fatty acid pool in the cytosol. triacylglycerol acylhydrolase (EC 3.1.1.3), encoded by PNPLA4 or LIPE or PNPLA3 or LIPG or AADAC or DAGLA or DAGLB or LIPC or CEL or PNLIP or PNPLA2 or LIPF or PNLIPRP1 or PNLIPRP3 or PNLIPRP2. PMID 11812220, 15224187. KEGG R02250.
- 1,2-diacylglycerol-LD-TAG pool + H2O -> 1-acylglycerol-LD-TG1 pool + H+ + fatty acid pool in the cytosol. 1,2-diacyl-sn-glycerol acylhydrolase (EC 3.1.1.3), encoded by PNPLA4 or LIPE or PNPLA3 or LIPG or AADAC or DAGLA or DAGLB or LIPC or CEL or PNLIP or PNPLA2 or LIPF or PNLIPRP1 or PNLIPRP3 or PNLIPRP2. PMID 11812220, 15224187. KEGG R02687.
- 1-acylglycerol-LD-TG1 pool + H2O -> glycerol + H+ + fatty acid pool in the cytosol. 1-acylglycerol acylhydrolase (EC 3.1.1.23), encoded by MGLL or ABHD12 or ABHD6. PMID 15272052, 8526865, 889853, 9341166. Rhea 34019; KEGG R01351.

Genes: MGLL, ABHD12, SDC1, ABHD6, LPL, GPIHBP1, PNPLA4, LIPE, PNPLA3, LIPG, AADAC, DAGLA, DAGLB, LIPC, CEL, PNLIP, PNPLA2, LIPF, PNLIPRP1, PNLIPRP3, PNLIPRP2, DGKG, DGKA, DGKD, DGKH, DGKB, DGKQ, DGKZ, DGKE, DGKI, DGKK, DGAT2, MOGAT3, MOGAT1, MOGAT2, DGAT1, GNPAT

Subsystem: Acylglycerides metabolism